AGORA2 Salmonella enterica subsp enterica serovar Mbandaka str 2009K 0807: Exchange/demand reaction
Organism: Salmonella enterica subsp enterica serovar Mbandaka str 2009K 0807
227 reactions and 118 genes.

1. Demand for ATP, Cytosolic
   ATP + H2O => ADP + H+ + phosphate  (cytosol)
   MetaNetX MNXR892

2. DNA replication
   => DNA replication  (cytosol)
   Genes: unknown gene and SEEM1958_RS19160 and SEEM1958_RS00010 and (SEEM1958_RS22925 or SEEM1958_RS03300 or WP_076031829.1 or WP_000918865.1 or SEEM1958_RS07665 or SEEM1958_RS19070 or SEEM1958_RS18785) and unknown genes and SEEM1958_RS16930 and SEEM1958_RS17770 and (SEEM1958_RS22630 or SEEM1958_RS22065 or WP_023219465.1) and (SEEM1958_RS08350 or WP_001281271.1) and unknown genes and SEEM1958_RS14595 and unknown genes and SEEM1958_RS03500 and (WP_000059093.1 or SEEM1958_RS00005) and SEEM1958_RS11700 and SEEM1958_RS07470 and SEEM1958_RS23370 and SEEM1958_RS24140 and SEEM1958_RS03465 and (WP_000072047.1 or SEEM1958_RS00020)

3. Protein biosynthesis
   => Protein biosynthesis  (cytosol)
   Genes: SEEM1958_RS02195 and (SEEM1958_RS20840 or SEEM1958_RS01900) and SEEM1958_RS02165 and SEEM1958_RS00990 and SEEM1958_RS02210 and unknown gene and SEEM1958_RS19245 and SEEM1958_RS13865 and SEEM1958_RS02845 and SEEM1958_RS06455 and SEEM1958_RS02125 and SEEM1958_RS02200 and SEEM1958_RS10635 and SEEM1958_RS02115 and (SEEM1958_RS19135 or WP_023219288.1) and SEEM1958_RS13280 and SEEM1958_RS04600 and SEEM1958_RS02225 and SEEM1958_RS06990 and SEEM1958_RS13885 and SEEM1958_RS02120 and SEEM1958_RS02190 and SEEM1958_RS00595 and SEEM1958_RS02065 and SEEM1958_RS02630 and SEEM1958_RS16920 and SEEM1958_RS14645 and SEEM1958_RS08900 and SEEM1958_RS23065 and SEEM1958_RS05795 and SEEM1958_RS02205 and SEEM1958_RS02060 and unknown gene and SEEM1958_RS15375 and SEEM1958_RS00590 and SEEM1958_RS10675 and SEEM1958_RS20180 and SEEM1958_RS02175 and (WP_023218449.1 or SEEM1958_RS02280) and SEEM1958_RS06470 and SEEM1958_RS23080 and unknown gene and SEEM1958_RS21390 and SEEM1958_RS13895 and SEEM1958_RS21380 and SEEM1958_RS20195 and SEEM1958_RS07535 and SEEM1958_RS02625 and SEEM1958_RS02150 and SEEM1958_RS02235 and SEEM1958_RS23070 and SEEM1958_RS02230 and SEEM1958_RS15555 and SEEM1958_RS00985 and SEEM1958_RS02110 and SEEM1958_RS24690 and SEEM1958_RS02850 and SEEM1958_RS02140 and SEEM1958_RS02170 and SEEM1958_RS02245 and SEEM1958_RS02155 and SEEM1958_RS02180 and SEEM1958_RS02950 and SEEM1958_RS13870 and SEEM1958_RS02135 and SEEM1958_RS03305 and SEEM1958_RS02145 and (SEEM1958_RS17850 or SEEM1958_RS23365) and SEEM1958_RS02185 and SEEM1958_RS17495 and SEEM1958_RS02160 and SEEM1958_RS02130 and unknown gene and SEEM1958_RS13880 and (SEEM1958_RS17845 or SEEM1958_RS02220) and SEEM1958_RS21375 and SEEM1958_RS21035

4. RNA transcription
   => RNA transcription  (cytosol)
   Genes: SEEM1958_RS23040 and unknown gene and SEEM1958_RS06465 and unknown gene and SEEM1958_RS03340 and SEEM1958_RS23045 and SEEM1958_RS02240 and (SEEM1958_RS24685 or WP_000239725.1) and (SEEM1958_RS02930 or WP_001031038.1) and SEEM1958_RS07790 and unknown gene and SEEM1958_RS06675 and (SEEM1958_RS03295 or WP_001120159.1)

Boundary reactions, cytosol, leaves the system: 4-Hydroxy-benzyl alcohol; 5-deoxyribose; 5-Methylthio-D-ribose; S-Adenosyl-4-methylthio-2-oxobutanoate; Hydroquinone; Sodium; Biotin; 5-Deoxyadenosine; [ThiS protein].

Boundary reactions, cytosol, both ways: 4,5-dihydroxy-2,3-pentanedione; Produced biomass; Peptidoglycan polymer (n-1 subunits); 5,6-Dimethylbenzimidazole; Sulfur; Thiocarboxy-[ThiS protein].

Boundary reactions, extracellular space, both ways: (S)-propane-1,2-diol; 1,5-Diaminopentane; 2-Dehydro-3-deoxy-D-gluconate; 2-Demethylmenaquinone 8; (3,4-dihydroxyphenyl)acetate; L-dopa; 3-Hydroxyphenylacetate; 4-Aminobutanoate; 5-Aminosalicylic Acid (Mesalamine); 5-Fluorouracil; 7-Aminoclonazepam; chenodeoxycholate; Acetate; N-Acetyl-5-Aminosalicylic Acid; Acetaldehyde; N-acetyl-D-glucosamine; N-Acetylisoniazid; N-acetylneuraminate; Adenine; Adenosine; Adenosylcobalamin; 2-Oxoglutarate; D-alanine; L-alanine; L-alanyl-L-aspartate; L-alanyl-L-glutamine; L-alanyl-L-glutamate; L-alanylglycine; L-alanyl-L-histidine; L-alanyl-L-leucine; L-alanyl-L-threonine; Allantoin; 7-Amino Nitrozepam; D-Arabinose; L-arabinose; Arbutin; L-arginine; L-aspartate; benzoate; Benzamide; calcium(2+); Cob(I)alamin; Cob(II)alamin; Cadmium; L-cysteinylglycine; Chloramphenicol; Cholate; Citrate; Chloride; Carbon dioxide; Co2+; L-Carnitine; cytosine; crotonobetaine; Cu2+; L-cysteine; Cytidine; Clonazepam; 2-deoxyadenosine; deoxycholic acid; Deoxycytidine; Gemcitabine; 2,2-Difluorodeoxyuridine; glycochenodeoxycholate; Deoxyguanosine; 5,6-Dihydro-5-fluorouracil; Deoxyinosine; Dimethyl sulfide; Dimethyl sulfoxide; Dopamine; 2-deoxy-D-ribose; Deoxyuridine; Ethanolamine; Ethanol; 5-Fluorocytosine; Fe2+; Fe3+; Ferrichrome; Formate; D-Fructose; L-Fucose 1-phosphate; L-fucose; Fumarate; D-Glucose 6-phosphate; D-Galactose; D-Galactarate; D-Galactonate; galactitol; D-Galacturonate; D-Glucosamine; gamma-butyrobetaine; glycolaldehyde; glycocholate; D-glucose; D-gluconate; D-glucarate(2-); D-glucuronate; L-glutamine; L-glutamate; Glycine; Glycyl-L-asparagine; Glycyl-L-aspartate; glycine betaine; Glycerol; Glycerol 3-phosphate; Gly-Cys; Glycyl-L-glutamine; Glycyl-L-glutamate; Glycylleucine; Glycyl-L-methionine; Glycylphenylalanine; Glycylproline; Glycyl-L-tyrosine; Guanosine; proton; Water; Hydrogen sulfide; Hexadecanoate (n-C16:0); Hg2+; L-histidine; Hypoxanthine; L-Idonate; L-isoleucine; Inosine; Isoniazid; potassium; D-lactate; L-lactate; L-leucine; L-lysine; L-malate; Maltose; Maltohexaose; maltotriose; D-Mannose; D-Mannose 6-phosphate; mannotriose (beta-1,4); Melibiose; methanol; D-Methionine; L-methionine; L-methionyl-L-alanine; L-methionine-R-sulfoxide; L-Methionine Sulfoxide; magnesium; Mn2+; D-Mannitol; Menaquinone 8; Sodium; Nitrosochloramphenicol.

Boundary reactions, extracellular space, both ways: Ammonium; nickel; NMN; Nitrite; Nitrate; Nitrazepam, Benzalin, Neozepam; O2; Oxaloacetate; octadecanoate (n-C18:0); Ornithine; oxalate(2-); Lead; p-Cresol; L-phenylalanine; Protoheme; hydrogenphosphate; Pimelate; (R)-Pantothenate; Propionate; Diphosphate; Phenylpropanoate; L-proline; Putrescine; Pyruvate; D-ribose; L-Rhamnose; Salicin; D-glucitol; selenate; selenite; D-serine; L-serine; Siroheme; sulfate; Spermidine; Succinate; Sucrose; Taurine; taurocholate; taurochenodeoxycholate; Taurodeoxycholic acid; Thiamin; L-threonine; Thymidine; trimethylamine; Trimethylamine N-oxide; Trehalose; L-tryptophan; thiosulfate(2-); tetradecanoate (n-C14:0); L-tyrosine; uracil; Uridine; L-valine; Xanthine; xanthosine; aldehydo-D-xylose; Zinc.